One subsystem of AGORA2 Fusobacterium ulcerans ATCC 49185, a genome-scale metabolic model of Fusobacterium ulcerans ATCC 49185, version 2.01: 3 reactions.

reaction | equation | compartment | EC | gene rule | PMID
Glycochenodeoxycholate hydrolysis by bile salt hydrolase (EC 3.5.1.24), periplasmatic | glycochenodeoxycholate + H2O → chenodeoxycholate + Glycine + H+ | periplasm | - | - | -
Taurochenodeoxycholate hydrolysis by bile salt hydrolase (EC 3.5.1.24, EC 3.5.1.74), periplasmatic | H2O + taurochenodeoxycholate → chenodeoxycholate + H+ + Taurine | periplasm | - | - | -
Taurocholate hydrolysis by bile salt hydrolase (EC 3.5.1.24), periplasmatic | H2O + taurocholate → Cholate + H+ + Taurine | periplasm | - | - | -

Subsystem: Bile acid metabolism